SciMM904wyr1 (JBEI/jqmm): Transport, Peroxisomal
Organism: Saccharomyces cerevisiae S288C
44 reactions and 4 genes.

reaction | equation | compartment | EC | gene rule | PMID
3  4 hydroxyphenyl pyruvate peroxisomal transport via proton symport | 3-(4-Hydroxyphenyl)pyruvate [cytosol] + H+ [cytosol] ⇌ 3-(4-Hydroxyphenyl)pyruvate [peroxisome] + H+ [peroxisome] | several | - | - | -
4 hydroxy 2 oxoglutarate peroxisomal transport via diffusion | 4-Hydroxy-2-oxoglutarate [cytosol] ⇌ 4-Hydroxy-2-oxoglutarate [peroxisome] | several | - | - | -
Acetylcarnitine transport out of peroxisome | O-Acetylcarnitine [peroxisome] → O-Acetylcarnitine [cytosol] | several | - | - | -
Acetate transport  peroxisomal | Acetate [cytosol] ⇌ Acetate [peroxisome] | several | - | - | -
AKG transporter  peroxisome | 2-Oxoglutarate [cytosol] ⇌ 2-Oxoglutarate [peroxisome] | several | - | - | -
Aspartate glutamate peroxisomal shuttle | L-Aspartate [cytosol] + L-Glutamate [peroxisome] ⇌ L-Glutamate [cytosol] + L-Aspartate [peroxisome] | several | - | - | -
AMPATP transporter  peroxisomal | ATP [cytosol] + AMP [peroxisome] + H+ [peroxisome] → AMP [cytosol] + H+ [cytosol] + ATP [peroxisome] | several | - | ANT1 | -
ADPATP transporter  peroxisomal | ATP [cytosol] + ADP [peroxisome] + H+ [peroxisome] → ADP [cytosol] + H+ [cytosol] + ATP [peroxisome] | several | - | ANT1 | -
CO2 peroxisomal transport | CO2 [cytosol] ⇌ CO2 [peroxisome] | several | - | - | -
Carnitine acetylcarnitine carrier  peroxisomal | L-Carnitine [cytosol] + O-Acetylcarnitine [peroxisome] → O-Acetylcarnitine [cytosol] + L-Carnitine [peroxisome] | several | - | - | -
Carnitine transport into peroxsiome | L-Carnitine [cytosol] → L-Carnitine [peroxisome] | several | - | - | -
Cystathione peroxisomal transport | L-Cystathionine [cytosol] ⇌ L-Cystathionine [peroxisome] | several | - | - | -
L erythro 4 hydroxyglutamate peroxisomal transport via diffusion | L-erythro-4-Hydroxyglutamate [cytosol] ⇌ L-erythro-4-Hydroxyglutamate [peroxisome] | several | - | - | -
Fatty acid peroxisomal transport | Decanoate (n-C10:0) [cytosol] → Decanoate (n-C10:0) [peroxisome] | several | - | - | -
Fatty acid peroxisomal transport | Dodecanoate (n-C12:0) [cytosol] → Dodecanoate (n-C12:0) [peroxisome] | several | - | - | -
Fatty acid peroxisomal transport via ABC system | Tetradecanoyl-CoA (n-C14:0CoA) [cytosol] + ATP [peroxisome] + H2O [peroxisome] → ADP [peroxisome] + H+ [peroxisome] + Phosphate [peroxisome] + Tetradecanoyl-CoA (n-C14:0CoA) [peroxisome] | several | - | PXA1 and PXA2 | -
Fatty acid peroxisomal transport | tetradecanoate (n-C14:0) [cytosol] → tetradecanoate (n-C14:0) [peroxisome] | several | - | - | -
Fatty acid peroxisomal transport via ABC system | Tetradecenoyl-CoA (n-C14:1CoA) [cytosol] + ATP [peroxisome] + H2O [peroxisome] → ADP [peroxisome] + H+ [peroxisome] + Phosphate [peroxisome] + Tetradecenoyl-CoA (n-C14:1CoA) [peroxisome] | several | - | PXA1 and PXA2 | -
Fatty acid peroxisomal transport | tetradecenoate (n-C14:1) [cytosol] → tetradecenoate (n-C14:1) [peroxisome] | several | - | - | -
Fatty acyl CoA peroxisomal transport via ABC system | Palmitoyl-CoA (n-C16:0CoA) [cytosol] + ATP [peroxisome] + H2O [peroxisome] → ADP [peroxisome] + H+ [peroxisome] + Phosphate [peroxisome] + Palmitoyl-CoA (n-C16:0CoA) [peroxisome] | several | - | PXA1 and PXA2 | -
Fatty acid peroxisomal transport | Hexadecanoate (n-C16:0) [cytosol] → Hexadecanoate (n-C16:0) [peroxisome] | several | - | - | -
Fatty acyl CoA peroxisomal transport via ABC system | Hexadecenoyl-CoA (n-C16:1CoA) [cytosol] + ATP [peroxisome] + H2O [peroxisome] → ADP [peroxisome] + H+ [peroxisome] + Hexadecenoyl-CoA (n-C16:1CoA) [peroxisome] + Phosphate [peroxisome] | several | - | PXA1 and PXA2 | -
Fatty acid peroxisomal transport | Hexadecenoate (n-C16:1) [cytosol] → Hexadecenoate (n-C16:1) [peroxisome] | several | - | - | -
Fatty acyl CoA transport via ABC system | Stearoyl-CoA (n-C18:0CoA) [cytosol] + ATP [peroxisome] + H2O [peroxisome] → ADP [peroxisome] + H+ [peroxisome] + Phosphate [peroxisome] + Stearoyl-CoA (n-C18:0CoA) [peroxisome] | several | - | PXA1 and PXA2 | -
Fatty acyl CoA peroxisomal transport via ABC system | Octadecenoyl-CoA (n-C18:1CoA) [cytosol] + ATP [peroxisome] + H2O [peroxisome] → ADP [peroxisome] + H+ [peroxisome] + Octadecenoyl-CoA (n-C18:1CoA) [peroxisome] + Phosphate [peroxisome] | several | - | PXA1 and PXA2 | -
Fatty acyl CoA peroxisomal transport via ABC system | Octadecynoyl-CoA (n-C18:2CoA) [cytosol] + ATP [peroxisome] + H2O [peroxisome] → ADP [peroxisome] + H+ [peroxisome] + Octadecynoyl-CoA (n-C18:2CoA) [peroxisome] + Phosphate [peroxisome] | several | - | PXA1 and PXA2 | -
Fatty acid peroxisomal transport | tetracosanoate (n-C24:0) [cytosol] → tetracosanoate (n-C24:0) [peroxisome] | several | - | FAT1 | -
Fatty acid peroxisomal transport | hexacosanoate (n-C26:0) [cytosol] → hexacosanoate (n-C26:0) [peroxisome] | several | - | FAT1 | -
Fatty acid peroxisomal transport | octanoate (n-C8:0) [cytosol] → octanoate (n-C8:0) [peroxisome] | several | - | - | -
Glyoxylate transport  peroxisomal | Glyoxylate [cytosol] ⇌ Glyoxylate [peroxisome] | several | - | - | -
H2O transport  peroxisomal | H2O [cytosol] ⇌ H2O [peroxisome] | several | - | - | -
Homocysteine peroxisomal transport via proton symport | H+ [cytosol] + L-Homocysteine [cytosol] ⇌ H+ [peroxisome] + L-Homocysteine [peroxisome] | several | - | - | -
Fatty acid intracellular transport | Hexacosanoyl-CoA (n-C26:0CoA) [cytosol] ⇌ Hexacosanoyl-CoA (n-C26:0CoA) [peroxisome] | several | - | - | -
Ammonia peroxisomal transport | Ammonium [cytosol] ⇌ Ammonium [peroxisome] | several | - | - | -
NMN peroxisomal transport via proton symport | H+ [cytosol] + NMN [cytosol] ⇌ H+ [peroxisome] + NMN [peroxisome] | several | - | - | -
Phosphate peroxisomal transport via proton symport | H+ [cytosol] + Phosphate [cytosol] ⇌ H+ [peroxisome] + Phosphate [peroxisome] | several | - | - | -
Pyruvate peroxisomal transport via proton symport | H+ [cytosol] + Pyruvate [cytosol] ⇌ H+ [peroxisome] + Pyruvate [peroxisome] | several | - | - | -
Oxidized thioredoxin peroxisomal transport via diffusion | Oxidized thioredoxin [cytosol] ⇌ Oxidized thioredoxin [peroxisome] | several | - | - | -
Reduced thioredoxin peroxisomal transport via diffusion | Reduced thioredoxin [cytosol] ⇌ Reduced thioredoxin [peroxisome] | several | - | - | -
Fatty acid intracellular transport | tetracosanoyl-CoA (n-C24:0CoA) [cytosol] ⇌ tetracosanoyl-CoA (n-C24:0CoA) [peroxisome] | several | - | - | -
Tyrosine peroxisomal transport via proton symport | H+ [cytosol] + L-Tyrosine [cytosol] ⇌ H+ [peroxisome] + L-Tyrosine [peroxisome] | several | - | - | -
Citratemalate antiport into peroxisome | L-Malate [cytosol] + Citrate [peroxisome] ⇌ Citrate [cytosol] + L-Malate [peroxisome] | several | - | - | -
Citrateisocitrate antiport into peroxisome | Citrate [cytosol] + Isocitrate [peroxisome] ⇌ Isocitrate [cytosol] + Citrate [peroxisome] | several | - | - | -
Malateoxaloacetate shuttle | Oxaloacetate [cytosol] + L-Malate [peroxisome] ⇌ L-Malate [cytosol] + Oxaloacetate [peroxisome] | several | - | - | -